Cardiolipin Biosynthesis CL(10:0/i-14:0/i-16:0/i-24:0) (SMP0181308, PW183000)

Organism: Homo sapiens
Category: Metabolic

Description:
Cardiolipin (CL) is an important component of the inner mitochondrial membrane where it constitutes about 20% of the total lipid composition. It is essential for the optimal function of numerous enzymes that are involved in mitochondrial energy metabolism (Wikipedia). Cardiolipin biosynthesis occurs mainly in the mitochondria, but there also exists an alternative synthesis route for CDP-diacylglycerol that takes place in the endoplasmic reticulum. This second route may supplement this pathway. All membrane-localized enzymes are coloured dark green in the image. First, dihydroxyacetone phosphate (or glycerone phosphate) from glycolysis is used by the cytosolic enzyme glycerol-3-phosphate dehydrogenase [NAD(+)] to synthesize sn-glycerol 3-phosphate. Second, the mitochondrial outer membrane enzyme glycerol-3-phosphate acyltransferase esterifies an acyl-group to the sn-1 position of sn-glycerol 3-phosphate to form 1-acyl-sn-glycerol 3-phosphate (lysophosphatidic acid or LPA). Third, the enzyme 1-acyl-sn-glycerol-3-phosphate acyltransferase converts LPA into phosphatidic acid (PA or 1,2-diacyl-sn-glycerol 3-phosphate) by esterifying an acyl-group to the sn-2 position of the glycerol backbone. PA is then transferred to the inner mitochondrial membrane to continue cardiolipin synthesis. Fourth, magnesium-dependent phosphatidate cytidylyltransferase catalyzes the conversion of PA into CDP-diacylglycerol. Fifth, CDP-diacylglycerol--glycerol-3-phosphate 3-phosphatidyltransferase synthesizes phosphatidylglycerophosphate (PGP). Sixth, phosphatidylglycerophosphatase and protein-tyrosine phosphatase dephosphorylates PGP to form phosphatidylglycerol (PG). Last, cardiolipin synthase catalyzes the synthesis of cardiolipin by transferring a phosphatidyl group from a second CDP-diacylglycerol to PG. It requires a divalent metal cation cofactor.

Reactions among these elements:
1. Dihydroxyacetone phosphate + NADH => Glycerol 3-phosphate + NAD; catalyst: Glycerol-3-phosphate dehydrogenase [NAD(+)], cytoplasmic (GPD1)
2. Decanoyl-CoA + Glycerol 3-phosphate => Coenzyme A + LysoPA(10:0/0:0); catalyst: Glycerol-3-phosphate acyltransferase (GPAM), glycerol-3-phosphate acyltransferase
3. LysoPA(10:0/0:0) + Isotetradecanoyl-CoA => Coenzyme A + PA(10:0/i-14:0); catalyst: 1-Acyl-sn-glycerol-3-phosphate acyltransferase epsilon

Proteins:
Glycerol-3-phosphate dehydrogenase [NAD(+)], cytoplasmic (GPD1, P21695); 1-Acyl-sn-glycerol-3-phosphate acyltransferase epsilon (AGPAT5, Q9NUQ2); Phosphatidate cytidylyltransferase 2 (CDS2, O95674); CDP-diacylglycerol--glycerol-3-phosphate 3-phosphatidyltransferase, mitochondrial (PGS1, Q32NB8); Phosphatidylglycerophosphatase and protein-tyrosine phosphatase 1 (PTPMT1, Q8WUK0); Cardiolipin synthase (CRLS1, Q9UJA2); Glycerol-3-phosphate acyltransferase

Genes in the diagram:
GPAM

Metabolites:
CDP-DG(i-16:0/i-24:0); Coenzyme A; Cytidine monophosphate; Cytidine triphosphate; Decanoyl-CoA; Dihydroxyacetone phosphate; Glycerol 3-phosphate; Hydrogen Ion; Isotetradecanoyl-CoA; LysoPA(10:0/0:0); NAD; NADH; PA(10:0/i-14:0); PG(16:0/16:0); Phosphate; Pyrophosphate; Water

References:
PMID 16678169, PMID 21173190, PMID 22409430, PMID 18238778, PMID 16460752, PMID 24549054, PMID 7772607, PMID 14702039, PMID 17974005